Cardiolipin Biosynthesis CL(a-13:0/i-14:0/a-13:0/a-21:0)[rac] (PW591519)

Organism: Bos taurus
Category: Metabolic
Propagated by homology from PW397537

Description:
Cardiolipin (CL) is an important component of the inner mitochondrial membrane where it constitutes about 20% of the total lipid composition. It is essential for the optimal function of numerous enzymes that are involved in mitochondrial energy metabolism (Wikipedia). Cardiolipin biosynthesis occurs mainly in the mitochondria, but there also exists an alternative synthesis route for CDP-diacylglycerol that takes place in the endoplasmic reticulum. This second route may supplement this pathway. All membrane-localized enzymes are coloured dark green in the image. First, dihydroxyacetone phosphate (or glycerone phosphate) from glycolysis is used by the cytosolic enzyme glycerol-3-phosphate dehydrogenase [NAD(+)] to synthesize sn-glycerol 3-phosphate. Second, the mitochondrial outer membrane enzyme glycerol-3-phosphate acyltransferase esterifies an acyl-group to the sn-1 position of sn-glycerol 3-phosphate to form 1-acyl-sn-glycerol 3-phosphate (lysophosphatidic acid or LPA). Third, the enzyme 1-acyl-sn-glycerol-3-phosphate acyltransferase converts LPA into phosphatidic acid (PA or 1,2-diacyl-sn-glycerol 3-phosphate) by esterifying an acyl-group to the sn-2 position of the glycerol backbone. PA is then transferred to the inner mitochondrial membrane to continue cardiolipin synthesis. Fourth, magnesium-dependent phosphatidate cytidylyltransferase catalyzes the conversion of PA into CDP-diacylglycerol. Fifth, CDP-diacylglycerol--glycerol-3-phosphate 3-phosphatidyltransferase synthesizes phosphatidylglycerophosphate (PGP). Sixth, phosphatidylglycerophosphatase and protein-tyrosine phosphatase dephosphorylates PGP to form phosphatidylglycerol (PG). Last, cardiolipin synthase catalyzes the synthesis of cardiolipin by transferring a phosphatidyl group from a second CDP-diacylglycerol to PG. It requires a divalent metal cation cofactor.

Reactions among these elements:
1. Dihydroxyacetone phosphate + NADH => Glycerol 3-phosphate + NAD; enzyme: Glycerol-3-phosphate dehydrogenase [NAD(+)], cytoplasmic (GPD1)
2. Anteisotridecanoyl-CoA + Glycerol 3-phosphate => Coenzyme A + LysoPA(a-13:0/0:0); enzyme: Glycerol-3-phosphate acyltransferase
3. LysoPA(a-13:0/0:0) + Isotetradecanoyl-CoA => PA(a-13:0/i-14:0) + Coenzyme A; enzyme: 1-Acyl-sn-glycerol-3-phosphate acyltransferase epsilon
4. Cytidine triphosphate + PA(a-13:0/i-14:0) => Pyrophosphate + CDP-DG(a-13:0/i-14:0); enzyme: Phosphatidate cytidylyltransferase 2
5. CDP-DG(a-13:0/i-14:0) + Glycerol 3-phosphate => PGP(a-13:0/i-14:0) + Cytidine monophosphate; enzyme: CDP-diacylglycerol--glycerol-3-phosphate 3-phosphatidyltransferase, mitochondrial

Proteins:
Glycerol-3-phosphate dehydrogenase [NAD(+)], cytoplasmic (GPD1, Q5EA88); Glycerol-3-phosphate dehydrogenase [NAD(+)], cytoplasmic (GPD1, Q2HJE6); Phosphatidate cytidylyltransferase 2 (CDS2, A0JNC1); CDP-diacylglycerol--glycerol-3-phosphate 3-phosphatidyltransferase, mitochondrial (PGS1, Q2KJ28); Glycerol-3-phosphate acyltransferase; 1-Acyl-sn-glycerol-3-phosphate acyltransferase epsilon; Phosphatidylglycerophosphatase and protein-tyrosine phosphatase 1; Cardiolipin synthase

Genes in the diagram:
GPAM, AGPAT4, PTPMT1, CRLS1

Metabolites:
Anteisotridecanoyl-CoA; CDP-DG(a-13:0/a-21:0); CDP-DG(a-13:0/i-14:0); Coenzyme A; Cytidine monophosphate; Cytidine triphosphate; Dihydroxyacetone phosphate; Glycerol 3-phosphate; Hydrogen Ion; Isotetradecanoyl-CoA; LysoPA(a-13:0/0:0); NAD; NADH; PA(a-13:0/i-14:0); PG(16:0/16:0); PGP(a-13:0/i-14:0); Phosphate; Pyrophosphate; Water